Thiamine metabolism in Neisseria sicca
Subsystem of 490.259 (emmamglass/ProbioticsAndWomensHealth), a genome-scale metabolic model of Neisseria sicca. It holds 8 reactions and 9 genes.
The model file names no subsystems; reactions are grouped by the subsystem or pathway that their identifiers have in BiGG, VMH, KEGG or MetaCyc, so a group may be only a fragment of its pathway.
Identifiers like nmj:NM96_10205 are KEGG genes, often of other species, which seem to stand in for this genome's matching genes.

1. glycine oxidase (rxn07295_c), EC 1.4.3.19
   Glycine → Iminoglycine + 2 H+  (cytosol)
   Genes: nmj:NM96_10205

2. Hydroxymethylpyrimidine Kinase (Phosphorylating) (rxn28046_c), EC 2.7.1.49
   Toxopyrimidine + ATP ⇌ ADP + H+ + 4-Amino-5-phosphomethyl-2-methylpyrimidine  (cytosol)
   Genes: nsi:A6J88_12930

3. Hydroxymethylpyrimidine Phosphokinase (rxn28109_c), EC 2.7.4.7
   4-Amino-5-phosphomethyl-2-methylpyrimidine + ATP ⇌ ADP + 4-Amino-2-methyl-5-diphosphomethylpyrimidine  (cytosol)
   Genes: nsi:A6J88_12930

4. Tmp-Ppase (rxn29006_c), EC 2.5.1.3
   4-Methyl-5--2-phosphoethyl-thiazole + 4-Amino-2-methyl-5-diphosphomethylpyrimidine + H+ ⇌ Thiamine phosphate + PPi  (cytosol)
   Genes: nel:NELON_02170

5. ATP:thiamin-phosphate phosphotransferase (rxn38718_c), EC 2.7.4.16
   ATP + Thiamine phosphate → ADP + TPP  (cytosol)
   Genes: nsi:A6J88_06340

6. Thiamin Diphosphate Phosphohydrolase (rxn31790_c), EC 3.6.1.15
   H2O + TPP ⇌ Phosphate + H+ + Thiamine phosphate  (cytosol)
   Genes: arp:NIES39_C04870 or psuu:Psuf_007680 or nmj:NM96_11095

7. Rxnqt-4191.D (rxn33098_c), EC 3.1.3.-, 3.1.3.100, 3.1.3.2
   H2O + Thiamine phosphate → Thiamin + Phosphate + H+  (cytosol)
   Genes: arp:NIES39_C04870 or psuu:Psuf_007680 or llm:llmg_1854 or nmj:NM96_11095

8. 1-Deoxy-D-Xylulose-5-Phosphate Synthase (rxn27845_c), EC 2.2.1.7
   Pyruvate + H+ + Glyceraldehyde3-phosphate → CO2 + 1-deoxy-D-xylulose5-phosphate  (cytosol)
   Genes: nsi:A6J88_05970